# Metabolic pathways - Arthrobacter sp. ZXY-2 (part 5 of 8)
KEGG pathway arx01100
Organism: Arthrobacter sp. ZXY-2 (Prokaryotes > Bacteria > Actinomycetota > Arthrobacter)
The steps and any description are KEGG's general ones. This genome's genes are matched to them by orthology.

Homoprotocatechuate degradation, homoprotocatechuate => 2-oxohept-3-enedioate (module M00533, partly present):
3) 5-Carboxymethyl-2-hydroxymuconate <=> 5-Carboxy-2-oxohept-3-enedioate. Reaction R04379. No gene is listed for this step.
4) 5-Carboxy-2-oxohept-3-enedioate <=> 2-Hydroxyhepta-2,4-dienedioate. 5-Carboxy-2-oxohept-3-enedioate <=> 2-Hydroxyhepta-2,4-dienedioate + CO2 (R04380, EC 4.1.1.68). Catalysed by 5-oxopent-3-ene-1,2,5-tricarboxylate decarboxylase / 2-hydroxyhepta-2,4-diene-1,7-dioate isomerase: ARZXY2_1954.
5) 2-Hydroxyhepta-2,4-dienedioate <=> 2-Oxohept-3-enedioate. 2-Oxohept-3-enedioate <=> 2-Hydroxyhepta-2,4-dienedioate (R04134, EC 5.3.3.-). Catalysed by 5-oxopent-3-ene-1,2,5-tricarboxylate decarboxylase / 2-hydroxyhepta-2,4-diene-1,7-dioate isomerase: ARZXY2_1954.

Isoleucine biosynthesis, pyruvate => 2-oxobutanoate (module M00535, partly present):
1) Pyruvate <=> (R)-2-Methylmalate. Reaction R07399. No gene is listed for this step.
2) (R)-2-Methylmalate <=> 2-Methylmaleate. (R)-2-Methylmalate <=> 2-Methylmaleate + H2O (R03896, EC 4.2.1.35). Catalysed by 3-isopropylmalate/(R)-2-methylmalate dehydratase large subunit: leuC; 3-isopropylmalate/(R)-2-methylmalate dehydratase small subunit: leuD.
3) 2-Methylmaleate <=> D-erythro-3-Methylmalate. 2-Methylmaleate + H2O <=> D-erythro-3-Methylmalate (R03898, EC 4.2.1.35). Catalysed by 3-isopropylmalate/(R)-2-methylmalate dehydratase large subunit: leuC; 3-isopropylmalate/(R)-2-methylmalate dehydratase small subunit: leuD.
4) D-erythro-3-Methylmalate <=> 2-Oxobutanoate. 2-Oxobutanoate + CO2 + NADH + H+ <=> D-erythro-3-Methylmalate + NAD+ (R00994, EC 1.1.1.85). Catalysed by 3-isopropylmalate dehydrogenase: leuB.

Guanine ribonucleotide degradation, GMP => Urate (module M00959, partly present):
1) GMP <=> Guanosine. GMP + H2O <=> Guanosine + Orthophosphate (R01227, EC 3.1.3.5). Catalysed by 5'-nucleotidase: ARZXY2_3163; 5'-nucleotidase: nagD.
2) Guanosine <=> Guanine. Guanosine + Orthophosphate <=> Guanine + alpha-D-Ribose 1-phosphate (R02147, EC 2.4.2.1). Catalysed by purine-nucleoside phosphorylase: punA; purine-nucleoside/S-methyl-5'-thioadenosine phosphorylase / adenosine deaminase: yfiH.
3) Guanine <=> Xanthine. Guanine + H2O <=> Xanthine + Ammonia (R01676, EC 3.5.4.3). Catalysed by guanine deaminase: guaD (ARZXY2_2418), guaD (ARZXY2_330).
4) Xanthine <=> Urate. Reaction R02103 or R02107. No gene is listed for this step.

Thiamine salvage pathway, HMP/HET => TMP (module M00899, partly present):
1) 5-(2-Hydroxyethyl)-4-methylthiazole <=> 4-Methyl-5-(2-phosphooxyethyl)thiazole. Reaction R04448. No gene is listed for this step.
2) New starting compound: 4-Amino-5-hydroxymethyl-2-methylpyrimidine <=> 4-Amino-2-methyl-5-(phosphooxymethyl)pyrimidine. ATP + 4-Amino-5-hydroxymethyl-2-methylpyrimidine <=> ADP + 4-Amino-2-methyl-5-(phosphooxymethyl)pyrimidine (R03471, EC 2.7.1.49). Catalysed by hydroxymethylpyrimidine/phosphomethylpyrimidine kinase: thiD.
3) 4-Amino-2-methyl-5-(phosphooxymethyl)pyrimidine <=> 4-Amino-5-hydroxymethyl-2-methylpyrimidine diphosphate. Reaction R04509 (thiD), as in step 7 of module M00895.
4) 4-Amino-5-hydroxymethyl-2-methylpyrimidine diphosphate + 4-Methyl-5-(2-phosphooxyethyl)thiazole <=> Thiamin monophosphate. 4-Amino-5-hydroxymethyl-2-methylpyrimidine diphosphate + 4-Methyl-5-(2-phosphooxyethyl)thiazole <=> Diphosphate + Thiamin monophosphate (R03223, EC 2.5.1.3). Catalysed by thiamine-phosphate pyrophosphorylase: thiE.

Assimilatory nitrate reduction, nitrate => ammonia (module M00531, partly present):
1) Nitrate <=> Nitrite. Nitrite + Acceptor + H2O <=> Nitrate + Reduced acceptor (R00798, EC 1.7.99.-). Catalysed by assimilatory nitrate reductase electron transfer subunit: nasB (ARZXY2_2632); assimilatory nitrate reductase catalytic subunit: ARZXY2_2631.
2) Nitrite <=> Ammonia. Ammonia + 3 NAD+ + 2 H2O <=> Nitrite + 3 NADH + 3 H+ (R00787, EC 1.7.1.15). Catalysed by nitrite reductase (NADH) large subunit: nirB (ARZXY2_2640); nitrite reductase (NADH) small subunit: nirD (ARZXY2_2639).

Glycogen degradation, glycogen => glucose-6P (module M00855, partly present):
1) Starch <=> D-Glucose 1-phosphate. Starch + Orthophosphate <=> Amylose + D-Glucose 1-phosphate (R02111, EC 2.4.1.1). Catalysed by glycogen phosphorylase: ARZXY2_3121; glycogen debranching enzyme: treX (ARZXY2_3125).
2) D-Glucose 1-phosphate <=> D-Glucose 6-phosphate (R08639, EC 5.4.2.2). Catalysed by phosphoglucomutase: pgm.

GDP-DDmanHep biosynthesis, sedoheptulose-7P => GDP-DDmanHep (module M01028, partly present):
1) Sedoheptulose 7-phosphate <=> D-glycero-alpha-D-manno-Heptose 7-phosphate (R09769, EC 5.3.1.28). Catalysed by D-sedoheptulose 7-phosphate isomerase: ARZXY2_2907, gmhA.
2) D-glycero-alpha-D-manno-Heptose 7-phosphate <=> D-glycero-alpha-D-manno-Heptose 1,7-bisphosphate. Reaction R09770. No gene is listed for this step.
3) D-glycero-alpha-D-manno-Heptose 1,7-bisphosphate <=> D-glycero-alpha-D-manno-Heptose 1-phosphate. D-glycero-alpha-D-manno-Heptose 1,7-bisphosphate + H2O <=> D-glycero-alpha-D-manno-Heptose 1-phosphate + Orthophosphate (R09771, EC 3.1.3.83). Catalysed by D-glycero-D-manno-heptose 1,7-bisphosphate phosphatase: ARZXY2_3802.
4) D-glycero-alpha-D-manno-Heptose 1-phosphate <=> GDP-D-glycero-alpha-D-manno-heptose. Reaction R09772. No gene is listed for this step.

Sulfoquinovose degradation, sulfoglycolytic Embden-Meyerhof pathway, beta-sulfoquinovose => (S)-DHPS (module M01049, partly present):
1) 6-Sulfo-beta-D-quinovose <=> 6-Deoxy-6-sulfo-D-fructose (R10765, EC 5.3.1.31). Catalysed by sulfoquinovose isomerase: ARZXY2_2100.
2) 6-Deoxy-6-sulfo-D-fructose <=> 6-Deoxy-6-sulfo-D-fructose 1-phosphate. ATP + 6-Deoxy-6-sulfo-D-fructose <=> ADP + 6-Deoxy-6-sulfo-D-fructose 1-phosphate (R10970, EC 2.7.1.184). Catalysed by sulfofructose kinase: ARZXY2_2103.
3) 6-Deoxy-6-sulfo-D-fructose 1-phosphate <=> (2S)-3-Sulfolactaldehyde. 6-Deoxy-6-sulfo-D-fructose 1-phosphate <=> Glycerone phosphate + (2S)-3-Sulfolactaldehyde (R10760, EC 4.1.2.57). Catalysed by sulfofructosephosphate aldolase: ARZXY2_2104.
4) (2S)-3-Sulfolactaldehyde <=> (2S)-2,3-Dihydroxypropane-1-sulfonate. Reaction R10719. No gene is listed for this step.

Further reactions:
  Acetoacetyl-[acp] <=> (3R)-3-Hydroxybutanoyl-[acyl-carrier protein]. (3R)-3-Hydroxybutanoyl-[acyl-carrier protein] + NADP+ <=> Acetoacetyl-[acp] + NADPH + H+ (R04533, EC 1.1.1.100). Catalysed by 3-oxoacyl-[acyl-carrier protein] reductase: fabG (ARZXY2_1359), fabG (ARZXY2_1838), fabG (ARZXY2_1858), fabG (ARZXY2_2649), fabG (ARZXY2_2921).
  Butyryl-[acp] + Malonyl-[acyl-carrier protein] <=> 3-Oxohexanoyl-[acp]. Butyryl-[acp] + Malonyl-[acyl-carrier protein] <=> 3-Oxohexanoyl-[acp] + CO2 + Acyl-carrier protein (R04952, EC 2.3.1.179). Catalysed by 3-oxoacyl-[acyl-carrier-protein] synthase II: fabF.
  3-Oxohexanoyl-[acp] <=> (3R)-3-Hydroxyhexanoyl-[acyl-carrier protein]. (3R)-3-Hydroxyhexanoyl-[acyl-carrier protein] + NADP+ <=> 3-Oxohexanoyl-[acp] + NADPH + H+ (R04953, EC 1.1.1.100). Catalysed by 3-oxoacyl-[acyl-carrier protein] reductase: fabG.
  Hexanoyl-[acp] + Malonyl-[acyl-carrier protein] <=> 3-Oxooctanoyl-[acp]. Hexanoyl-[acp] + Malonyl-[acyl-carrier protein] <=> 3-Oxooctanoyl-[acp] + CO2 + Acyl-carrier protein (R04957, EC 2.3.1.179). Catalysed by 3-oxoacyl-[acyl-carrier-protein] synthase II: fabF.
  3-Oxooctanoyl-[acp] <=> (3R)-3-Hydroxyoctanoyl-[acyl-carrier protein]. (3R)-3-Hydroxyoctanoyl-[acyl-carrier protein] + NADP+ <=> 3-Oxooctanoyl-[acp] + NADPH + H+ (R04536, EC 1.1.1.100). Catalysed by 3-oxoacyl-[acyl-carrier protein] reductase: fabG.
  Octanoyl-[acp] + Malonyl-[acyl-carrier protein] <=> 3-Oxodecanoyl-[acp]. Octanoyl-[acp] + Malonyl-[acyl-carrier protein] <=> 3-Oxodecanoyl-[acp] + CO2 + Acyl-carrier protein (R04960, EC 2.3.1.179). Catalysed by 3-oxoacyl-[acyl-carrier-protein] synthase II: fabF.
  3-Oxodecanoyl-[acp] <=> (3R)-3-Hydroxydecanoyl-[acyl-carrier protein]. (3R)-3-Hydroxydecanoyl-[acyl-carrier protein] + NADP+ <=> 3-Oxodecanoyl-[acp] + NADPH (R04534, EC 1.1.1.100). Catalysed by 3-oxoacyl-[acyl-carrier protein] reductase: fabG.
  Decanoyl-[acp] + Malonyl-[acyl-carrier protein] <=> 3-Oxododecanoyl-[acp]. Decanoyl-[acp] + Malonyl-[acyl-carrier protein] <=> 3-Oxododecanoyl-[acp] + CO2 + Acyl-carrier protein (R04963, EC 2.3.1.179). Catalysed by 3-oxoacyl-[acyl-carrier-protein] synthase II: fabF.
  3-Oxododecanoyl-[acp] <=> (3R)-3-Hydroxydodecanoyl-[acyl-carrier protein]. (3R)-3-Hydroxydodecanoyl-[acyl-carrier protein] + NADP+ <=> 3-Oxododecanoyl-[acp] + NADPH + H+ (R04964, EC 1.1.1.100). Catalysed by 3-oxoacyl-[acyl-carrier protein] reductase: fabG.
  Dodecanoyl-[acyl-carrier protein] + Malonyl-[acyl-carrier protein] <=> 3-Oxotetradecanoyl-[acp]. Dodecanoyl-[acyl-carrier protein] + Malonyl-[acyl-carrier protein] <=> 3-Oxotetradecanoyl-[acp] + CO2 + Acyl-carrier protein (R04726, EC 2.3.1.179). Catalysed by 3-oxoacyl-[acyl-carrier-protein] synthase II: fabF.
  3-Oxotetradecanoyl-[acp] <=> (3R)-3-Hydroxytetradecanoyl-[acyl-carrier protein]. (3R)-3-Hydroxytetradecanoyl-[acyl-carrier protein] + NADP+ <=> 3-Oxotetradecanoyl-[acp] + NADPH + H+ (R04566, EC 1.1.1.100). Catalysed by 3-oxoacyl-[acyl-carrier protein] reductase: fabG.
  Tetradecanoyl-[acp] + Malonyl-[acyl-carrier protein] <=> 3-Oxohexadecanoyl-[acp]. Tetradecanoyl-[acp] + Malonyl-[acyl-carrier protein] <=> 3-Oxohexadecanoyl-[acp] + CO2 + Acyl-carrier protein (R04968, EC 2.3.1.179). Catalysed by 3-oxoacyl-[acyl-carrier-protein] synthase II: fabF.
  3-Oxohexadecanoyl-[acp] <=> (3R)-3-Hydroxypalmitoyl-[acyl-carrier protein]. (3R)-3-Hydroxypalmitoyl-[acyl-carrier protein] + NADP+ <=> 3-Oxohexadecanoyl-[acp] + NADPH + H+ (R04543, EC 1.1.1.100). Catalysed by 3-oxoacyl-[acyl-carrier protein] reductase: fabG.
  3-Oxopropanoate <=> 3-Hydroxypropanoate. 3-Hydroxypropanoate + NADP+ <=> 3-Oxopropanoate + NADPH + H+ (R09289, EC 1.1.1.-). Catalysed by 3-hydroxypropanoate dehydrogenase: rutE (ARZXY2_3819).
  3-Hydroxypropionyl-CoA <=> Propenoyl-CoA. 3-Hydroxypropionyl-CoA <=> Propenoyl-CoA + H2O (R03045, EC 4.2.1.17). Catalysed by enoyl-CoA hydratase: paaF.
  Propanoyl-CoA <=> (S)-Methylmalonyl-CoA. ATP + Propanoyl-CoA + HCO3- <=> ADP + Orthophosphate + (S)-Methylmalonyl-CoA (R01859, EC 6.4.1.3). Catalysed by acetyl-CoA/propionyl-CoA/long-chain acyl-CoA carboxylase, biotin carboxylase, biotin carboxyl carrier protein: bccA; propionyl-CoA/long-chain acyl-CoA carboxylase carboxyl transferase subunit: pccB (ARZXY2_2618).
  Catechol <=> 2-Hydroxymuconate semialdehyde. Catechol + Oxygen <=> 2-Hydroxymuconate semialdehyde (R00816, EC 1.13.11.2). Catalysed by catechol 2,3-dioxygenase: ARZXY2_1458.
  2-Hydroxymuconate semialdehyde <=> 2-Hydroxy-2,4-pentadienoate. 2-Hydroxy-2,4-pentadienoate + Formate <=> 2-Hydroxymuconate semialdehyde + H2O (R02604, EC 3.7.1.9). Catalysed by 2-hydroxymuconate-semialdehyde hydrolase: ARZXY2_3585.
  4-Methylcatechol <=> 2-Hydroxy-5-methyl-cis,cis-muconic semialdehyde. 4-Methylcatechol + Oxygen <=> 2-Hydroxy-5-methyl-cis,cis-muconic semialdehyde (R05295, EC 1.13.11.2). Catalysed by catechol 2,3-dioxygenase: ARZXY2_1458.
  2-Hydroxy-5-methyl-cis,cis-muconic semialdehyde <=> 2-Hydroxy-cis-hex-2,4-dienoate. 2-Hydroxy-5-methyl-cis,cis-muconic semialdehyde + H2O <=> Formate + 2-Hydroxy-cis-hex-2,4-dienoate (R05865, EC 3.7.1.9). Catalysed by 2-hydroxymuconate-semialdehyde hydrolase: ARZXY2_3585.
  OPC8-CoA <=> trans-2-Enoyl-OPC8-CoA. OPC8-CoA + FAD <=> trans-2-Enoyl-OPC8-CoA + FADH2 (R07888, EC 1.3.3.6). Catalysed by acyl-CoA oxidase: ARZXY2_1841.
  3-Oxo-OPC8-CoA <=> OPC6-CoA. OPC6-CoA + Acetyl-CoA <=> CoA + 3-Oxo-OPC8-CoA (R07891, EC 2.3.1.16). Catalysed by acetyl-CoA acyltransferase: fadA.
  OPC6-CoA <=> trans-2-Enoyl-OPC6-CoA. OPC6-CoA + FAD <=> trans-2-Enoyl-OPC6-CoA + FADH2 (R07892, EC 1.3.3.6). Catalysed by acyl-CoA oxidase: ARZXY2_1841.
  3-Oxo-OPC6-CoA <=> OPC4-CoA. OPC4-CoA + Acetyl-CoA <=> CoA + 3-Oxo-OPC6-CoA (R07895, EC 2.3.1.16). Catalysed by acetyl-CoA acyltransferase: fadA.
  OPC4-CoA <=> trans-2-Enoyl-OPC4-CoA. OPC4-CoA + FAD <=> trans-2-Enoyl-OPC4-CoA + FADH2 (R07896, EC 1.3.3.6). Catalysed by acyl-CoA oxidase: ARZXY2_1841.
  3-Oxo-OPC4-CoA <=> (+)-7-Isojasmonic acid CoA. (+)-7-Isojasmonic acid CoA + Acetyl-CoA <=> CoA + 3-Oxo-OPC4-CoA (R07899, EC 2.3.1.16). Catalysed by acetyl-CoA acyltransferase: fadA.
  Dolichyl phosphate <=> Dolichyl beta-D-glucosyl phosphate. UDP-glucose + Dolichyl phosphate <=> UDP + Dolichyl beta-D-glucosyl phosphate (R01005, EC 2.4.1.117). Catalysed by dolichyl-phosphate beta-glucosyltransferase: ARZXY2_2664.
  2-Oxoglutarate <=> L-Glutamate. L-Glutamate + NADP+ + H2O <=> 2-Oxoglutarate + Ammonia + NADPH + H+ (R00248, EC 1.4.1.13, 1.4.1.4). Catalysed by glutamate dehydrogenase (NADP+): gdhA (ARZXY2_403); glutamate synthase (NADPH) large chain: gltB (ARZXY2_2147); glutamate synthase (NADPH) small chain: gltD (ARZXY2_2146).
  D-Erythrose 4-phosphate + Glycerone phosphate <=> Sedoheptulose 1,7-bisphosphate. Sedoheptulose 1,7-bisphosphate <=> Glycerone phosphate + D-Erythrose 4-phosphate (R01829, EC 4.1.2.13). Catalysed by fructose-bisphosphate aldolase, class II: fbaA.
  5'-Methylthioadenosine <=> S-Methyl-5-thio-D-ribose 1-phosphate. 5'-Methylthioadenosine + Orthophosphate <=> Adenine + S-Methyl-5-thio-D-ribose 1-phosphate (R01402, EC 2.4.2.28). Catalysed by purine-nucleoside/S-methyl-5'-thioadenosine phosphorylase / adenosine deaminase: yfiH.
  Geranylgeranyl diphosphate <=> Prephytoene diphosphate. 2 Geranylgeranyl diphosphate <=> Diphosphate + Prephytoene diphosphate (R02065, EC 2.5.1.32). Catalysed by 15-cis-phytoene synthase: ARZXY2_3595.
  Prephytoene diphosphate <=> 15-cis-Phytoene. Prephytoene diphosphate <=> Diphosphate + 15-cis-Phytoene (R04218, EC 2.5.1.32). Catalysed by 15-cis-phytoene synthase: ARZXY2_3595.
  Dolichyl phosphate D-mannose + [Protein]-L-serine <=> (Man)1 (Ser/Thr)1. Dolichyl phosphate D-mannose + [Protein]-L-serine <=> Dolichyl phosphate + G13027 (R07620, EC 2.4.1.109). Catalysed by dolichyl-phosphate-mannose-protein mannosyltransferase: ARZXY2_2695.
  L-2-Aminoadipate <=> 2-Oxoadipate. L-2-Aminoadipate + 2-Oxoglutarate <=> 2-Oxoadipate + L-Glutamate (R01939, EC 2.6.1.39). Catalysed by 2-aminoadipate transaminase: ARZXY2_4205.
  D-Glycerate <=> 2-Phospho-D-glycerate. D-Glycerate + ATP <=> 2-Phospho-D-glycerate + ADP (R08572, EC 2.7.1.165). Catalysed by glycerate 2-kinase: glxK (ARZXY2_250), glxK (ARZXY2_3833).
  Malonyl-[acp] methyl ester <=> 3-Ketoglutaryl-[acp] methyl ester. Malonyl-[acp] methyl ester + Malonyl-[acyl-carrier protein] <=> 3-Ketoglutaryl-[acp] methyl ester + CO2 + Acyl-carrier protein (R10115, EC 2.3.1.179). Catalysed by 3-oxoacyl-[acyl-carrier-protein] synthase II: fabF.
  3-Ketoglutaryl-[acp] methyl ester <=> 3-Hydroxyglutaryl-[acp] methyl ester. 3-Ketoglutaryl-[acp] methyl ester + NADPH + H+ <=> 3-Hydroxyglutaryl-[acp] methyl ester + NADP+ (R10116, EC 1.1.1.100). Catalysed by 3-oxoacyl-[acyl-carrier protein] reductase: fabG.
  Glutaryl-[acp] methyl ester <=> 3-Ketopimeloyl-[acp] methyl ester. Glutaryl-[acp] methyl ester + Malonyl-[acyl-carrier protein] <=> 3-Ketopimeloyl-[acp] methyl ester + CO2 + Acyl-carrier protein (R10119, EC 2.3.1.179). Catalysed by 3-oxoacyl-[acyl-carrier-protein] synthase II: fabF.
  3-Ketopimeloyl-[acp] methyl ester <=> 3-Hydroxypimeloyl-[acp] methyl ester. 3-Ketopimeloyl-[acp] methyl ester + NADPH + H+ <=> 3-Hydroxypimeloyl-[acp] methyl ester + NADP+ (R10120, EC 1.1.1.100). Catalysed by 3-oxoacyl-[acyl-carrier protein] reductase: fabG.
  2-Methoxy-6-all-trans-polyprenyl-1,4-benzoquinol <=> 5-Methoxy-2-methyl-3-(all-trans-polyprenyl)benzene-1,4-diol. S-Adenosyl-L-methionine + 2-Methoxy-6-all-trans-polyprenyl-1,4-benzoquinol <=> S-Adenosyl-L-homocysteine + 5-Methoxy-2-methyl-3-(all-trans-polyprenyl)benzene-1,4-diol (R09737, EC 2.1.1.201). Catalysed by demethylmenaquinone methyltransferase / 2-methoxy-6-polyprenyl-1,4-benzoquinol methylase: ubiE.
  UDP-glucose <=> UDP-glucuronate. UDP-glucose + H2O + 2 NAD+ <=> UDP-glucuronate + 2 NADH + 2 H+ (R00286, EC 1.1.1.22). Catalysed by UDPglucose 6-dehydrogenase: ugd (ARZXY2_518).
  Xylitol <=> D-Xylulose. Xylitol + NAD+ <=> D-Xylulose + NADH + H+ (R01896, EC 1.1.1.14). Catalysed by L-iditol 2-dehydrogenase: ARZXY2_162, gatD (ARZXY2_163).
  D-Xylulose <=> D-Xylulose 5-phosphate. ATP + D-Xylulose <=> ADP + D-Xylulose 5-phosphate (R01639, EC 2.7.1.17). Catalysed by xylulokinase: xylB (ARZXY2_50).
  Oxaloacetate <=> L-Aspartate. L-Aspartate + 2-Oxoglutarate <=> Oxaloacetate + L-Glutamate (R00355, EC 2.6.1.1). Catalysed by aspartate aminotransferase: aspB, ARZXY2_3693, ARZXY2_705.
  Pyruvate <=> L-Alanine. L-Alanine + 2-Oxoglutarate <=> Pyruvate + L-Glutamate (R00258, EC 2.6.1.2). Catalysed by alanine-synthesizing transaminase: alaA (ARZXY2_125), alaA (ARZXY2_853).
  (6Z,9Z,12Z,15Z,18Z,21Z)-Tetracosahexaenoyl-CoA => (2E,6Z,9Z,12Z,15Z,18Z,21Z)-Tetracosaheptaenoyl-CoA. (6Z,9Z,12Z,15Z,18Z,21Z)-Tetracosahexaenoyl-CoA + Oxygen <=> (2E,6Z,9Z,12Z,15Z,18Z,21Z)-Tetracosaheptaenoyl-CoA + Hydrogen peroxide (R07934, EC 1.3.3.6). Catalysed by acyl-CoA oxidase: ARZXY2_1841.
  (6Z,9Z,12Z,15Z,18Z)-Tetracosapentaenoyl-CoA => (2E,6Z,9Z,12Z,15Z,18Z)-Tetracosahexaenoyl-CoA. (6Z,9Z,12Z,15Z,18Z)-Tetracosapentaenoyl-CoA + Oxygen <=> (2E,6Z,9Z,12Z,15Z,18Z)-Tetracosahexaenoyl-CoA + Hydrogen peroxide (R07950, EC 1.3.3.6). Catalysed by acyl-CoA oxidase: ARZXY2_1841.
  N-Acetyl-L-citrulline <=> L-Citrulline. N-Acetyl-L-citrulline + H2O <=> Acetate + L-Citrulline (R09107, EC 3.5.1.16). Catalysed by acetylornithine deacetylase: argE.
  Anthraniloyl-CoA <=> 2-Methylquinolin-4-ol. Anthraniloyl-CoA + 2 Malonyl-CoA <=> 2-Methylquinolin-4-ol + 3 CO2 + 3 CoA (R12049, EC 2.3.1.-). Catalysed by acyl carrier protein: acpP (ARZXY2_1529), ARZXY2_2062.
  Indoleglycerol phosphate <=> Indole. Indoleglycerol phosphate <=> Indole + D-Glyceraldehyde 3-phosphate (R02340, EC 4.2.1.20). Catalysed by tryptophan synthase alpha chain: trpA; tryptophan synthase beta chain: trpB.
  7,8-Dihydroneopterin 3'-triphosphate <=> 6-Carboxy-5,6,7,8-tetrahydropterin. 7,8-Dihydroneopterin 3'-triphosphate + H2O <=> 6-Carboxy-5,6,7,8-tetrahydropterin + Acetaldehyde + Triphosphate (R09959, EC 4.1.2.50). Catalysed by 6-pyruvoyltetrahydropterin/6-carboxytetrahydropterin synthase: queD (ARZXY2_3203).
  Acetate <=> Acetyl-CoA. ATP + Acetate + CoA <=> AMP + Diphosphate + Acetyl-CoA (R00235, EC 6.2.1.1). Catalysed by acetyl-CoA synthetase: ARZXY2_3423, ARZXY2_369.
  L-Gulonate <=> L-Gulono-1,4-lactone. L-Gulono-1,4-lactone + H2O <=> L-Gulonate (R02933, EC 3.1.1.17). Catalysed by gluconolactonase: ARZXY2_3382.
  5,10-Methylenetetrahydrofolate <=> 5-Methyltetrahydrofolate. 5-Methyltetrahydrofolate + NAD+ <=> 5,10-Methylenetetrahydrofolate + NADH + H+ (R07168, EC 1.5.1.54). Catalysed by methylenetetrahydrofolate reductase (NADH): metF (ARZXY2_1627), ARZXY2_4110.
  2-Oxo-3-hydroxy-4-phosphobutanoate <=> O-Phospho-4-hydroxy-L-threonine. O-Phospho-4-hydroxy-L-threonine + 2-Oxoglutarate <=> 2-Oxo-3-hydroxy-4-phosphobutanoate + L-Glutamate (R05085, EC 2.6.1.52). Catalysed by phosphoserine aminotransferase: serC.
  D-Galactonate <=> 2-Dehydro-3-deoxy-D-galactonate. D-Galactonate <=> 2-Dehydro-3-deoxy-D-galactonate + H2O (R03033, EC 4.2.1.6). Catalysed by galactonate dehydratase: dgoD (ARZXY2_3635).
  L-Lysine <=> Cadaverine. L-Lysine <=> Cadaverine + CO2 (R00462, EC 4.1.1.18). Catalysed by lysine decarboxylase: ddc (ARZXY2_3650).
  Thiamin monophosphate <=> Thiamine. Thiamin monophosphate + H2O <=> Thiamine + Orthophosphate (R02135, EC 3.1.3.100). Catalysed by ribosome biogenesis GTPase / thiamine phosphate phosphatase: rsgA (ARZXY2_1044), rsgA (ARZXY2_848).
  Dethiobiotin <=> Biotin. Dethiobiotin + Sulfur donor + 2 S-Adenosyl-L-methionine + 2 e- + 2 H+ <=> Biotin + 2 L-Methionine + 2 5'-Deoxyadenosine (R01078, EC 2.8.1.6). Catalysed by biotin synthase: bioB (ARZXY2_2911).
  Maleamate <=> Maleic acid. Maleic acid + Ammonia <=> Maleamate + H2O (R03540, EC 3.5.1.107). Catalysed by maleamate amidohydrolase: ARZXY2_141.
  Maleic acid <=> Fumarate (R01087, EC 5.2.1.1). Catalysed by maleate isomerase: nicE (ARZXY2_4096), nicE (ARZXY2_4608).
  L-Threonine <=> 2-Oxobutanoate. L-Threonine <=> 2-Oxobutanoate + Ammonia (R00996, EC 4.3.1.19). Catalysed by threonine dehydratase: tdcB.
  (Gal)1 (GlcNAc)2 (S)1 <=> (Gal)1 (GlcNAc)1 (S)1. G13074 + H2O <=> G01391 + N-Acetyl-D-glucosamine (R07809, EC 3.2.1.52). Catalysed by hexosaminidase: ARZXY2_3105.
  (Gal)1 (GlcNAc)2 (S)2 <=> (Gal)1 (GlcNAc)1 (S)1. G13073 + H2O <=> G01391 + N-Acetyl-D-glucosamine 6-sulfate (R07810, EC 3.2.1.52). Catalysed by hexosaminidase: ARZXY2_3105.
  7,8-Dihydroneopterin 3'-triphosphate <=> 6-Pyruvoyltetrahydropterin. 7,8-Dihydroneopterin 3'-triphosphate <=> 6-Pyruvoyltetrahydropterin + Triphosphate (R04286, EC 4.2.3.12). Catalysed by 6-pyruvoyltetrahydropterin/6-carboxytetrahydropterin synthase: queD.
  Ammonia <=> L-Glutamine. ATP + L-Glutamate + Ammonia <=> ADP + Orthophosphate + L-Glutamine (R00253, EC 6.3.1.2). Catalysed by glutamine synthetase: glnA (ARZXY2_1497), glnA (ARZXY2_2246), glnA (ARZXY2_2252), glnA (ARZXY2_3441), glnA (ARZXY2_4679).
  Very-long-chain acyl-CoA <=> Very-long-chain alpha-carboxyacyl-CoA. ATP + Very-long-chain acyl-CoA + HCO3- <=> ADP + Orthophosphate + Very-long-chain alpha-carboxyacyl-CoA (R13256, EC 6.4.1.-). Catalysed by acetyl-CoA/propionyl-CoA/long-chain acyl-CoA carboxylase, biotin carboxylase, biotin carboxyl carrier protein: bccA; propionyl-CoA/long-chain acyl-CoA carboxylase carboxyl transferase subunit: pccB.
  Propanoyl-CoA <=> Propenoyl-CoA. Propanoyl-CoA + Oxygen <=> Propenoyl-CoA + Hydrogen peroxide (R12356, EC 1.3.3.6). Catalysed by acyl-CoA oxidase: ARZXY2_1841.
  3-Oxopropanoate <=> Acetyl-CoA. 3-Oxopropanoate + CoA + NAD+ <=> Acetyl-CoA + CO2 + NADH + H+ (R00705, EC 1.2.1.18, 1.2.1.27). Catalysed by malonate-semialdehyde dehydrogenase (acetylating) / methylmalonate-semialdehyde dehydrogenase: mmsA (ARZXY2_2958), mmsA (ARZXY2_3431).
  3-Oxopropanoate <=> Acetyl-CoA. 3-Oxopropanoate + CoA + NADP+ <=> Acetyl-CoA + CO2 + NADPH + H+ (R00706, EC 1.2.1.18). Catalysed by malonate-semialdehyde dehydrogenase (acetylating) / methylmalonate-semialdehyde dehydrogenase: mmsA.
  2-Hydroxycyclohexane-1-carbonyl-CoA <=> 2-Oxocyclohexane-1-carbonyl-CoA. 2-Hydroxycyclohexane-1-carbonyl-CoA + NAD+ <=> 2-Oxocyclohexane-1-carbonyl-CoA + NADH + H+ (R05582, EC 1.1.1.-). Catalysed by 2-hydroxycyclohexanecarboxyl-CoA dehydrogenase: fabG (ARZXY2_3565), ARZXY2_3963.
  L-Ribulose 5-phosphate <=> D-Xylulose 5-phosphate (R05850, EC 5.1.3.4). Catalysed by L-ribulose-5-phosphate 4-epimerase: araD (ARZXY2_47).
  (GalNAc)2 (GlcA)1 (S)1 <=> DWA-2. G13043 + H2O <=> DWA-2 + N-Acetylgalactosamine (R07824, EC 3.2.1.35). Catalysed by hyaluronoglucosaminidase: hya (ARZXY2_3886).
  D-Galacturonate <=> D-Tagaturonate (R01983, EC 5.3.1.12). Catalysed by glucuronate isomerase: uxaC.
  Acetoacetate <=> (R)-3-Hydroxybutanoate. (R)-3-Hydroxybutanoate + NAD+ <=> Acetoacetate + NADH + H+ (R01361, EC 1.1.1.30). Catalysed by 3-hydroxybutyrate dehydrogenase: bdh (ARZXY2_3527).
  L-Glutamate + L-Cysteine <=> gamma-L-Glutamyl-L-cysteine. ATP + L-Glutamate + L-Cysteine <=> ADP + Orthophosphate + gamma-L-Glutamyl-L-cysteine (R00894, EC 6.3.2.2). Catalysed by glutamate---cysteine ligase / carboxylate-amine ligase: ybdK (ARZXY2_3609), ybdK (ARZXY2_798), ybdK (ARZXY2_89).
  UDP-N-acetyl-2-amino-2-deoxy-D-glucuronate <=> UDP-2-acetamido-2-deoxy-alpha-D-ribo-hex-3-uluronate. UDP-N-acetyl-2-amino-2-deoxy-D-glucuronate + NAD+ <=> UDP-2-acetamido-2-deoxy-alpha-D-ribo-hex-3-uluronate + NADH + H+ (R10140, EC 1.1.1.335). Catalysed by UDP-N-acetyl-2-amino-2-deoxyglucuronate dehydrogenase: ARZXY2_3410.
  UDP-2-acetamido-3-amino-2,3-dideoxy-alpha-D-glucuronate <=> UDP-2,3-diacetamido-2,3-dideoxy-alpha-D-glucuronate. Acetyl-CoA + UDP-2-acetamido-3-amino-2,3-dideoxy-alpha-D-glucuronate <=> CoA + UDP-2,3-diacetamido-2,3-dideoxy-alpha-D-glucuronate (R10100, EC 2.3.1.201). Catalysed by UDP-2-acetamido-3-amino-2,3-dideoxy-glucuronate N-acetyltransferase: ARZXY2_1009.
  1D-myo-Inositol 3-phosphate <=> myo-Inositol. 1D-myo-Inositol 3-phosphate + H2O <=> myo-Inositol + Orthophosphate (R01187, EC 3.1.3.25). Catalysed by myo-inositol-1(or 4)-monophosphatase: suhB (ARZXY2_2598), ARZXY2_2968.
  1-Acyl-sn-glycerol 3-phosphate <=> Phosphatidate. Phosphatidate + CoA <=> 1-Acyl-sn-glycerol 3-phosphate + Acyl-CoA (R02241, EC 2.3.1.51). Catalysed by 1-acyl-sn-glycerol-3-phosphate acyltransferase: plsC (ARZXY2_1199), plsC (ARZXY2_1897), plsC (ARZXY2_2293), ARZXY2_2313.
  (S)-1-Pyrroline-5-carboxylate <=> L-Proline. L-Proline + NAD+ <=> (S)-1-Pyrroline-5-carboxylate + NADH + H+ (R01248, EC 1.5.1.2). Catalysed by pyrroline-5-carboxylate reductase: proC.
  Phosphatidate <=> CDP-diacylglycerol. CTP + Phosphatidate <=> Diphosphate + CDP-diacylglycerol (R01799, EC 2.7.7.41). Catalysed by phosphatidate cytidylyltransferase: cdsA (ARZXY2_2469).
  Dihydrolipoylprotein <=> Enzyme N6-(dihydrolipoyl)lysine. Dihydrolipoylprotein + Lipoyl-carrier protein E2 <=> Glycine cleavage system H + Enzyme N6-(dihydrolipoyl)lysine (R12432, EC 2.3.1.204). Catalysed by lipoyl-[GcvH]:protein N-lipoyltransferase: ARZXY2_1645.
  L-Arogenate <=> L-Phenylalanine. L-Arogenate <=> L-Phenylalanine + H2O + CO2 (R00691, EC 4.2.1.51). Catalysed by prephenate dehydratase: pheA2.
  D-Arginine <=> 5-Guanidino-2-oxopentanoate. D-Arginine + Acceptor + H2O <=> 5-Guanidino-2-oxopentanoate + Ammonia + Reduced acceptor (R11018, EC 1.4.99.6). Catalysed by D-arginine dehydrogenase: ARZXY2_2577.
  UDP-alpha-D-galactose <=> UDP-alpha-D-galactofuranose (R00505, EC 5.4.99.9). Catalysed by UDP-galactopyranose mutase: glf (ARZXY2_1013).
  Hexadecanoic acid <=> Palmitoyl-CoA. ATP + Hexadecanoic acid + CoA <=> AMP + Palmitoyl-CoA + Diphosphate (R01280, EC 6.2.1.3). Catalysed by long-chain-fatty-acid---CoA ligase: fadD (ARZXY2_2298), ARZXY2_2696.
  D-Ribose 5-phosphate <=> 5-Phospho-alpha-D-ribose 1-diphosphate. ATP + D-Ribose 5-phosphate <=> AMP + 5-Phospho-alpha-D-ribose 1-diphosphate (R01049, EC 2.7.6.1). Catalysed by ribose-phosphate pyrophosphokinase: prsA (ARZXY2_2679).
  D-Ribose 5-phosphate + D-Glyceraldehyde 3-phosphate + L-Glutamine <=> Pyridoxal phosphate. D-Ribose 5-phosphate + D-Glyceraldehyde 3-phosphate + L-Glutamine <=> Pyridoxal phosphate + L-Glutamate + 3 H2O + Orthophosphate (R10089, EC 4.3.3.6). Catalysed by pyridoxal 5'-phosphate synthase pdxS subunit: pdxS (ARZXY2_1659); pyridoxal 5'-phosphate synthase pdxT subunit: pdxT (ARZXY2_1664).
  2-Oxoadipate <=> Glutaryl-CoA. 2-Oxoadipate + CoA + NAD+ <=> Glutaryl-CoA + CO2 + NADH + H+ (R01933, EC 1.2.1.-). Catalysed by dihydrolipoyl dehydrogenase: pdhD.
  Cadaverine <=> N-Hydroxycadaverine. Cadaverine + FADH2 + Oxygen <=> N-Hydroxycadaverine + FAD + H2O (R13598, EC 1.14.13.-). Catalysed by putrescine/cadaverine/1,3-diaminopropane N-hydroxylase: iucD (ARZXY2_3649).
  Malonyl-[acyl-carrier protein] + Hexadecanoyl-[acp] <=> 3-Oxostearoyl-[acp]. Hexadecanoyl-[acp] + Malonyl-[acyl-carrier protein] <=> 3-Oxostearoyl-[acp] + Acyl-carrier protein + CO2 (R07762, EC 2.3.1.179). Catalysed by 3-oxoacyl-[acyl-carrier-protein] synthase II: fabF.
  3-Oxostearoyl-[acp] <=> (3R)-3-Hydroxyoctadecanoyl-[acyl-carrier protein]. 3-Oxostearoyl-[acp] + NADPH + H+ <=> (3R)-3-Hydroxyoctadecanoyl-[acyl-carrier protein] + NADP+ (R07763, EC 1.1.1.100). Catalysed by 3-oxoacyl-[acyl-carrier protein] reductase: fabG.
  Octanoic acid <=> [Lipoyl-carrier protein E2]-N6-octanoyl-L-lysine. ATP + Octanoic acid + Lipoyl-carrier protein E2 <=> [Lipoyl-carrier protein E2]-N6-octanoyl-L-lysine + AMP + Diphosphate (R12429, EC 6.3.1.20). Catalysed by lipoate---protein ligase: ARZXY2_1849.
  Retinol <=> Retinal. Retinol + NAD+ <=> Retinal + NADH + H+ (R02124, EC 1.1.1.1). Catalysed by S-(hydroxymethyl)glutathione dehydrogenase / alcohol dehydrogenase: adh (ARZXY2_1492), adh (ARZXY2_4684); alcohol dehydrogenase, propanol-preferring: adhP (ARZXY2_2077).
  CoA <=> Acyl-carrier protein. CoA + Apo-[acyl-carrier protein] <=> Adenosine 3',5'-bisphosphate + Acyl-carrier protein (R01625, EC 2.7.8.7). Catalysed by holo-[acyl-carrier protein] synthase: acpS (ARZXY2_780).
